Pathway: Fructose and mannose metabolism - Ensifer adhaerens Casida A
KEGG pathway eah00051
Organism: Ensifer adhaerens Casida A (Prokaryotes > Bacteria > Alphaproteobacteria > Ensifer)
Projected from a reference pathway through KEGG orthologs, so not all of it need apply to this organism.
Class: Metabolism > Carbohydrate metabolism

GDP-Man biosynthesis, Fru-6P => GDP-Man (module M01000, complete in this genome)
1) D-Fructose 6-phosphate <=> D-Mannose 6-phosphate. D-Mannose 6-phosphate <=> D-Fructose 6-phosphate (R00772, EC 5.3.1.8). Catalysed by mannose-6-phosphate isomerase: FA04_16185.
2) D-Mannose 6-phosphate <=> D-Mannose 1-phosphate (R01818, EC 5.4.2.8). Catalysed by phosphomannomutase: FA04_18880.
3) D-Mannose 1-phosphate => GDP-mannose. GTP + D-Mannose 1-phosphate <=> Diphosphate + GDP-mannose (R00885, EC 2.7.7.13). Catalysed by mannose-1-phosphate guanylyltransferase: FA04_16460.

Further reactions
- D-Fructose => D-Fructose 6-phosphate. ATP + D-Fructose <=> ADP + D-Fructose 6-phosphate (R00760, EC 2.7.1.4). Catalysed by fructokinase: FA04_00560, FA04_16195.
- D-Fructose 6-phosphate <=> D-Fructose 1,6-bisphosphate. Diphosphate + D-Fructose 6-phosphate <=> Orthophosphate + D-Fructose 1,6-bisphosphate (R00764, EC 2.7.1.90). Catalysed by diphosphate-dependent phosphofructokinase: FA04_11010.
- D-Fructose 1,6-bisphosphate <=> D-Glyceraldehyde 3-phosphate. D-Fructose 1,6-bisphosphate <=> Glycerone phosphate + D-Glyceraldehyde 3-phosphate (R01068, EC 4.1.2.13). Catalysed by fructose-bisphosphate aldolase, class I: FA04_14995; fructose-bisphosphate aldolase, class II: FA04_22690.
- D-Glyceraldehyde 3-phosphate <=> Glycerone phosphate (R01015, EC 5.3.1.1). Catalysed by triosephosphate isomerase (TIM): FA04_05960.
- D-Fructose 1-phosphate <=> Glycerone phosphate + D-Glyceraldehyde (R02568, EC 4.1.2.13). Catalysed by fructose-bisphosphate aldolase, class I: FA04_14995; fructose-bisphosphate aldolase, class II: FA04_22690.
- D-Mannose => D-Mannose 6-phosphate. Protein N(pi)-phospho-L-histidine + D-Mannose <=> Protein histidine + D-Mannose 6-phosphate (R02630, EC 2.7.1.191). Catalysed by mannose PTS system EIIA component: FA04_17925.
- L-Rhamnose <=> L-Rhamnulose (R02437, EC 5.3.1.14). Catalysed by L-rhamnose isomerase / sugar isomerase: FA04_01210.
- 2,4-Diketo-3-deoxy-L-fuconate => (S)-Lactate. 2,4-Diketo-3-deoxy-L-fuconate + H2O <=> (S)-Lactate + Pyruvate (R10691, EC 3.7.1.26). Catalysed by 2,4-didehydro-3-deoxy-L-rhamnonate hydrolase: FA04_27190, FA04_31970.
- D-Sorbitol <=> D-Fructose. D-Sorbitol + NAD+ <=> D-Fructose + NADH + H+ (R00875, EC 1.1.1.-). Catalysed by galactitol 2-dehydrogenase / sorbitol dehydrogenase: FA04_12970.
- alpha-D-Glucose <=> D-Fructose (R00878, EC 5.3.1.5). Catalysed by xylose isomerase: FA04_15695.
- L-Fuculose 1-phosphate => (S)-Lactaldehyde + Glycerone phosphate. L-Fuculose 1-phosphate <=> Glycerone phosphate + (S)-Lactaldehyde (R02262, EC 4.1.2.17). Catalysed by L-fuculose-phosphate aldolase: FA04_21415.
- L-Fucose => L-Fucono-1,5-lactone. L-Fucose + NAD+ <=> L-Fucono-1,5-lactone + NADH + H+ (R08926, EC 1.1.1.122). Catalysed by D-threo-aldose 1-dehydrogenase: FA04_09670, FA04_17815, FA04_28905.
- L-Fuconate => 2-Dehydro-3-deoxy-L-fuconate. L-Fuconate <=> 2-Dehydro-3-deoxy-L-fuconate + H2O (R03688, EC 4.2.1.68). Catalysed by L-fuconate dehydratase: FA04_31965.
- 2-Dehydro-3-deoxy-L-fuconate => 2,4-Diketo-3-deoxy-L-fuconate. 2-Dehydro-3-deoxy-L-fuconate + NAD+ <=> 2,4-Diketo-3-deoxy-L-fuconate + NADH + H+ (R10690, EC 1.1.1.434). Catalysed by 2-dehydro-3-deoxy-L-fuconate 4-dehydrogenase: FA04_27185, FA04_31975.
- alpha-L-Fucopyranose <=> beta-L-Fucopyranose (R10764, EC 5.1.3.29). Catalysed by L-fucose mutarotase: FA04_00520, FA04_22310, FA04_26675.
- Mannitol <=> D-Fructose. Mannitol + NAD+ <=> D-Fructose + NADH + H+ (R00868, EC 1.1.1.67). Catalysed by mannitol 2-dehydrogenase: FA04_12965.
- D-Mannitol 1-phosphate <=> Mannitol. D-Mannitol 1-phosphate + H2O <=> Mannitol + Orthophosphate (R02167, EC 3.1.3.22). Catalysed by mannitol-1-/sugar-/sorbitol-6-phosphatase: FA04_22790.

Modules complete in this genome
- GDP-Man biosynthesis, Fru-6P => GDP-Man (M01000)
